mevalonate pathway III (archaea) in uncultured Eubacterium sp.
Subsystem of 165185.0 (lanl/friendlyNets), a genome-scale metabolic model of uncultured Eubacterium sp.. It holds 3 reactions.
The model file names no subsystems; reactions are grouped by the subsystem or pathway that their identifiers have in BiGG, VMH, KEGG or MetaCyc, so a group may be only a fragment of its pathway.

1. rxn43975_c0, EC 2.7.1.185
   ATP + Mevalonic acid → (3R)-5-hydroxy-3-methyl-3-(phosphonatooxy)pentanoate + ADP + H+  (cytosol)

2. (R)-mevalonate 3-phosphate 5-hosphotransferase, EC 2.7.1.186
   ATP + (3R)-5-hydroxy-3-methyl-3-(phosphonatooxy)pentanoate → (3R)-3-methyl-3,5-bis(phosphonatooxy)pentanoate + ADP + H+  (cytosol)

3. rxn41263_c0, EC 4.1.1.110
   H+ + (3R)-3-methyl-3,5-bis(phosphonatooxy)pentanoate → Isopentenyl phosphate + Phosphate + CO2  (cytosol)